One subsystem of KBase model GCF_002214645.1, a genome-scale metabolic model of Diaphorobacter nitroreducens: 4 reactions and 6 genes.
The model file names no subsystems; reactions are grouped by the subsystem or pathway that their identifiers have in BiGG, VMH, KEGG or MetaCyc, so a group may be only a fragment of its pathway.

1. Biotin synthase, EC 2.8.1.6
   S-Adenosyl-L-methionine + S + Dethiobiotin => L-Methionine + H+ + BIOT + 5'-Deoxyadenosine  (cytosol)
   Genes: bioB

2. 2C-methyl-D-erythritol 2,4 cyclodiphosphate dehydratase
   NADH + H+ + 2-C-methyl-D-erythritol2-4-cyclodiphosphate => H2O + NAD + 1-Hydroxy-2-methyl-2-butenyl 4-diphosphate  (cytosol)
   Genes: ispG

3. thiazole phosphate synthesis
   ATP + L-Tyrosine + L-Cysteine + 1-deoxy-D-xylulose5-phosphate => H2O + CO2 + PPi + AMP + L-Alanine + 2 H+ + 4-Methyl-5--2-phosphoethyl-thiazole + 4-Hydroxy-benzylalcohol  (cytosol)
   Genes: BA022_RS03635 and BA022_RS18570 and thiS and BA022_RS02040

4. S-adenosylmethione:2-demethylmenaquinone methyltransferase
   S-Adenosyl-L-methionine + 2-Demethylmenaquinone 8 => S-Adenosyl-homocysteine + H+ + Menaquinone 8  (cytosol)

Genes: bioB, ispG, BA022_RS03635, BA022_RS18570, thiS, BA022_RS02040

Subsystem: Cofactor and Prosthetic Group Biosynthesis